Organism: Rattus norvegicus
Category: Metabolic

Summary:
A triglyceride (TG, triacylglycerol, TAG, or triacylglyceride) is an ester derived from glycerol and three fatty acids. Triglycerides are the main constituents of body fat in humans and other animals, as well as vegetable fat. They are also present in the blood to enable the bidirectional transference of adipose fat and blood glucose from the liver, and are a major component of human skin oils (Wikipedia). De novo biosynthesis of triglycerides is also known as the phosphatidic acid pathway, and it is mainly associated with the liver and adipose tissue. All membrane-localized enzymes are coloured dark green in the image. First, dihydroxyacetone phosphate (or glycerone phosphate) from glycolysis is used by the cytosolic enzyme glycerol-3-phosphate dehydrogenase [NAD(+)] to synthesize sn-glycerol 3-phosphate. Second, the mitochondrial outer membrane enzyme glycerol-3-phosphate acyltransferase esterifies an acyl-group to the sn-1 position of sn-glycerol 3-phosphate to form 1-acyl-sn-glycerol 3-phosphate (lysophosphatidic acid or LPA). The next three steps are localized to the endoplasmic reticulum membrane. The enzyme 1-acyl-sn-glycerol-3-phosphate acyltransferase converts LPA into phosphatidic acid (1,2-diacyl-sn-glycerol 3-phosphate) by esterifying an acyl-group to the sn-2 position of the glycerol backbone. Next, magnesium-dependent phosphatidate phosphatase catalyzes the conversion of phosphatidic acid into diacylglycerol. Last, the enzyme diacylglycerol O-acyltransferase synthesizes triacylglycerol from diacylglycerol and a fatty acyl-CoA.

Reactions:
1. NADH + Dihydroxyacetone phosphate + Hydrogen Ion => NAD + Glycerol 3-phosphate; catalysed by Glycerol-3-phosphate dehydrogenase [NAD(+)], cytoplasmic (Gpd1l)
2. Octanoyl-CoA + Glycerol 3-phosphate => Coenzyme A + LPA(8:0/0:0); catalysed by Glycerol-3-phosphate acyltransferase 2, mitochondrial (Gpat2)
3. Transport: LPA(8:0/0:0) [Mitochondrial Outer Membrane] => LPA(8:0/0:0) [Endoplasmic Reticulum Membrane]
4. LPA(8:0/0:0) + Tridecanoyl-CoA => Coenzyme A + PA(8:0/13:0); catalysed by 1-acylglycerol-3-phosphate O-acyltransferase 1
5. Water + PA(8:0/13:0) => DG(8:0/13:0/0:0) + Phosphate; catalysed by Lipin 2
6. DG(8:0/13:0/0:0) + Isopentadecanoyl-CoA => TG(8:0/13:0/i-15:0) + Coenzyme A; catalysed by Diacylglycerol O-acyltransferase (Dgat1)

Linked pathways:
Glycolysis via Dihydroxyacetone phosphate

Proteins:
Glycerol-3-phosphate dehydrogenase [NAD(+)] (Gpd1l, D3ZAP9); Glycerol-3-phosphate acyltransferase 2, mitochondrial (Gpat2, D3ZI76); 1-acylglycerol-3-phosphate O-acyltransferase 1; Lipin 2; Diacylglycerol O-acyltransferase 1 (Dgat1, Q9ERM3)

Metabolites:
Coenzyme A; DG(8:0/13:0/0:0); Dihydroxyacetone phosphate; Glycerol 3-phosphate; Hydrogen Ion; Isopentadecanoyl-CoA; LPA(8:0/0:0); NAD; NADH; Octanoyl-CoA; PA(8:0/13:0); Phosphate; TG(8:0/13:0/i-15:0); Tridecanoyl-CoA; Water

Pathway: De Novo Triacylglycerol Biosynthesis TG(8:0/13:0/i-15:0) (SMP0106384, PW107425)